Leukotriene metabolism in Homo sapiens (part 1 of 2)
Subsystem of blankName (saracardoso/Metabolic_Models), a genome-scale metabolic model of Homo sapiens. It holds 169 reactions and 205 genes.

1. MAR01084, EC 2.3.2.2
   H+ + leukotriene C4 → 5-L-gamma-glutamyl + LTD4  (extracellular)
   Genes: GGT5 or GGT1 or GGTLC2 or GGT7 or GGT2P or GGTLC1 or GGT6
   Evidence: PMID 6122208 Closed in the default model.

2. MAR01085, EC 3.4.13.19
   H2O + LTD4 → glycine + leukotriene E4  (extracellular)
   Genes: DPEP1 or DPEP3 or DPEP2
   Evidence: PMID 3563417, 6293969

3. MAR01088, EC 2.3.1.-
   CoA + H+ + N-acetyl-LTE4 ⇌ acetyl-CoA + leukotriene E4  (cytosol)
   Genes: ZDHHC6 or HHAT or LPCAT2 or NAT14 or SH3GLB1 or ZDHHC8 or PNPLA3 or NAA10 or PORCN or ZDHHC15 or PLA2G15 or ZDHHC2 or YKT6 or NAT9 or NAA40 or LPCAT3 or NAA50 or NAA60 or LPGAT1 or MBOAT7 or PLAAT2 or NAT10 or ZDHHC4 or ESCO1 or MBOAT2 or NAT8 or LIPT1 or LPCAT1 or ZDHHC7 or ZDHHC5 or ZDHHC1 or ZDHHC12 or ZDHHC3 or ZDHHC19 or NAT16 or ZDHHC16 or ESCO2 or MBOAT1 or LCLAT1 or NAA20 or ZDHHC24 or ZDHHC14 or ZDHHC21 or LPCAT4 or ZDHHC13 or ZDHHC22 or MBOAT4 or ZDHHC20 or DGAT2L6 or ZDHHC23 or SATL1 or ZDHHC17 or ZDHHC9 or ZDHHC11 or GLYATL3 or ZDHHC18 or ZDHHC11B or NAA80
   Evidence: PMID 9870464, 9755286, 10833489, 9526099

4. MAR01087
   H+ + leukotriene E4 → 11-trans-LTE4  (cytosol)

5. MAR01091, EC 2.3.1.-
   CoA + H+ + N-acetyl-LTE4 ⇌ acetyl-CoA + leukotriene E4  (nucleus)
   Genes: ZDHHC6 or HHAT or LPCAT2 or NAT14 or SH3GLB1 or ZDHHC8 or PNPLA3 or NAA10 or PORCN or ZDHHC15 or PLA2G15 or ZDHHC2 or YKT6 or NAT9 or NAA40 or LPCAT3 or NAA50 or NAA60 or LPGAT1 or MBOAT7 or PLAAT2 or NAT10 or ZDHHC4 or ESCO1 or MBOAT2 or NAT8 or LIPT1 or LPCAT1 or ZDHHC7 or ZDHHC5 or ZDHHC1 or ZDHHC12 or ZDHHC3 or ZDHHC19 or NAT16 or ZDHHC16 or ESCO2 or MBOAT1 or LCLAT1 or NAA20 or ZDHHC24 or ZDHHC14 or ZDHHC21 or LPCAT4 or ZDHHC13 or ZDHHC22 or MBOAT4 or ZDHHC20 or DGAT2L6 or ZDHHC23 or SATL1 or ZDHHC17 or ZDHHC9 or ZDHHC11 or GLYATL3 or ZDHHC18 or ZDHHC11B or NAA80
   Evidence: PMID 9870464, 9755286, 10833489, 9526099

6. MAR01093, EC 1.13.11.31, 1.13.11.34
   5,6-epoxytetraene + H2O + NADP+ ⇌ H+ + leukotriene A4 + NADPH + O2  (cytosol)
   Genes: ALOX5 or ALOX12
   Evidence: PMID 10224163, 9870464, 11323741

7. MAR01080, EC 3.3.2.6, 3.4.11.6
   H2O + leukotriene A4 → leukotriene B4  (cytosol)
   Genes: LTA4H or RNPEP
   Evidence: PMID 6490615, 2995393

8. MAR01100, EC 1.1.1.184
   leukotriene B4 + NAD+ → 12-keto-LTB4 + H+ + NADH  (cytosol)
   Genes: DHRS4 or CBR1 or CBR3
   Evidence: PMID 9862787, 11368003, 9799565

9. MAR01107, EC 1.14.13.30
   12-keto-LTB4 + H+ + NADPH + O2 → 12-oxo-20-hydroxy-LTB4 + H2O + NADP+  (cytosol)
   Genes: CYP4F11 or CYP4F22 or CYP4F2 or CYP4F8 or CYP4F3
   Evidence: PMID 9799565, 9862787, 11368003

10. MAR01109, EC 1.14.13.30
   12-oxo-20-hydroxy-LTB4 + H+ + NADPH + O2 → 12-oxo-20-dihydroxy-LTB4 + H2O + NADP+  (cytosol)
   Genes: CYP4F11 or CYP4F22 or CYP4F2 or CYP4F8 or CYP4F3
   Evidence: PMID 9799565, 9862787, 11368003

11. MAR01111, EC 1.14.13.30
   12-oxo-20-dihydroxy-LTB4 + H+ + NADPH + O2 → 12-oxo-20-trihydroxy-LTB4 + H2O + NADP+  (cytosol)
   Genes: CYP4F11 or CYP4F22 or CYP4F2 or CYP4F8 or CYP4F3
   Evidence: PMID 9799565, 9862787, 11368003

12. MAR01114
   12-oxo-20-carboxy-LTB4 + H+ + H2O ⇌ 12-oxo-20-trihydroxy-LTB4  (cytosol)
   Evidence: PMID 9799565, 9862787, 11368003

13. MAR01113
   12,20-dioxo-LTB4 + H2O ⇌ 12-oxo-20-dihydroxy-LTB4  (cytosol)
   Evidence: PMID 9799565, 9862787, 11368003

14. MAR01119, EC 2.5.1.18
   12-keto-LTB4 + GSH ⇌ 12-oxo-c-LTB3  (cytosol)
   Genes: MGST1 or GSTO2 or GSTP1 or MGST2 or GSTT2 or GSTZ1 or GSTT2B or GSTM1 or GSTM5 or GSTM3 or MGST3 or PTGES or GSTO1 or HPGDS or GSTM4 or GSTA4 or GSTA3 or GSTA5 or GSTK1 or GSTM2 or GSTA1 or GSTA2
   Evidence: PMID 8244977

15. MAR01123, EC 1.1.1.184
   10,11-dihydro-12R-hydroxy-LTC4 + NADP+ ⇌ 12-oxo-c-LTB3 + H+ + NADPH  (cytosol)
   Genes: DHRS4 or CBR1 or CBR3
   Evidence: PMID 8244977

16. MAR01228, EC 1.3.1.-
   12-keto-LTB4 + H+ + NADH → 10,11-dihydro-12-oxo-LTB4 + NAD+  (cytosol)
   Genes: PTGR1 or HSD17B12 or TECRL
   Evidence: PMID 9862787, 8244977

17. MAR01231, EC 1.1.1.184
   10,11-dihydro-12-oxo-LTB4 + H+ + NADPH → 10,11-dihydro-LTB4 + NADP+  (cytosol)
   Genes: DHRS4 or CBR1 or CBR3
   Evidence: PMID 9862787, 8244977

18. MAR01234, EC 1.14.13.30
   10,11-dihydro-LTB4 + H+ + NADPH + O2 → 20-OH-10,11-dihydro-LTB4 + H2O + NADP+  (cytosol)
   Genes: CYP4F11 or CYP4F22 or CYP4F2 or CYP4F8 or CYP4F3
   Evidence: PMID 9862787, 8244977

19. MAR01236, EC 1.14.13.30
   20-OH-10,11-dihydro-LTB4 + H+ + NADPH + O2 → 10,11-dihydro-20-dihydroxy-LTB4 + H2O + NADP+  (cytosol)
   Genes: CYP4F11 or CYP4F22 or CYP4F2 or CYP4F8 or CYP4F3
   Evidence: PMID 9862787, 8244977

20. MAR01238, EC 1.14.13.30
   10,11-dihydro-20-dihydroxy-LTB4 + H+ + NADPH + O2 → 10,11-dihydro-20-trihydroxy-LTB4 + H2O + NADP+  (cytosol)
   Genes: CYP4F11 or CYP4F22 or CYP4F2 or CYP4F8 or CYP4F3
   Evidence: PMID 9862787, 8244977

21. MAR01241
   10,11-dihydro-20-trihydroxy-LTB4 ⇌ 20-COOH-10,11-dihydro-LTB4 + H+ + H2O  (cytosol)

22. MAR01244, EC 1.1.1.184
   20-COOH-10,11-dihydro-LTB4 + NADP+ → 20-COOH-LTB4 + H+ + NADPH  (cytosol)
   Genes: DHRS4 or CBR1 or CBR3
   Evidence: PMID 9862787, 8847485

23. MAR01132, EC 1.2.1.3
   20-COOH-LTB4 + 2 H+ + NADH ⇌ 20-oxo-LTB4 + H2O + NAD+  (cytosol)
   Genes: ALDH3A2 or ALDH2 or ALDH1B1 or ALDH9A1 or ALDH7A1
   Evidence: PMID 9799565, 9862787, 11368003

24. MAR01129, EC 1.1.1.1
   20-OH-LTB4 + NAD+ ⇌ 20-oxo-LTB4 + H+ + NADH  (cytosol)
   Genes: ADHFE1 or ADH6 or ADH1A or ADH7 or ADH1B or ADH5 or ADH4 or ADH1C
   Evidence: PMID 9862787, 11368003, 9799565

25. MAR01248, EC 6.2.1.3
   20-COOH-LTB4 + ATP + CoA → 20-CoA-20-oxo-LTB4 + AMP + PPi  (cytosol)
   Genes: ACSL4 or ACSBG1 or ACSL3 or ACSBG2 or SLC27A2 or ACSL1 or ACSL6 or ACSL5 or MEIKIN
   Evidence: PMID 9784915 Closed in the default model.

26. MAR01263, EC 6.2.1.3
   10,11-dihydro-LTB4-CoA + AMP + PPi ⇌ 10,11-dihydro-LTB4 + ATP + CoA  (cytosol)
   Genes: ACSL4 or ACSBG1 or ACSL3 or ACSBG2 or SLC27A2 or ACSL1 or ACSL6 or ACSL5 or MEIKIN
   Evidence: PMID 9784915

27. MAR01280, EC 1.1.1.184
   10,11-dihydro-12-epi-LTB4 + NADP+ ⇌ 10,11-dihydro-12-oxo-LTB4 + H+ + NADPH  (cytosol)
   Genes: DHRS4 or CBR1 or CBR3

28. MAR01126, EC 1.14.13.30
   H+ + leukotriene B4 + NADPH + O2 → 20-OH-LTB4 + H2O + NADP+  (cytosol)
   Genes: CYP4F11 or CYP4F22 or CYP4F2 or CYP4F8 or CYP4F3 Closed in the default model.

29. MAR01137, EC 1.14.13.30
   20-OH-LTB4 + H+ + NADPH + O2 → 20-dihydroxy-LTB4 + H2O + NADP+  (cytosol)
   Genes: CYP4F11 or CYP4F22 or CYP4F2 or CYP4F8 or CYP4F3
   Evidence: PMID 9799565, 9862787, 11368003

30. MAR01139, EC 1.14.13.30
   20-dihydroxy-LTB4 + H+ + NADPH + O2 → 20-trihydroxy-LTB4 + H2O + NADP+  (cytosol)
   Genes: CYP4F11 or CYP4F22 or CYP4F2 or CYP4F8 or CYP4F3
   Evidence: PMID 9799565, 9862787, 11368003

31. MAR01081, EC 4.4.1.20
   GSH + leukotriene A4 → leukotriene C4  (cytosol)
   Genes: LTC4S
   Evidence: PMID 8052639, 7937884

32. MAR04796, EC 2.3.2.2
   H2O + leukotriene C4 → glutamate + LTD4  (cytosol)
   Genes: GGT5 or GGT1 or GGTLC2 or GGT7 or GGT2P or GGT6 or GGTLC3
   Evidence: PMID 1968061 Closed in the default model.

33. MAR01092
   H2O + leukotriene A4 → 12-epi-LTB4  (cytosol)

34. MAR01096, EC 1.13.11.31, 1.13.11.34
   H+ + leukotriene A4 + NADPH + O2 → 5,6-epoxytetraene + H2O + NADP+  (nucleus)
   Genes: ALOX5 or ALOX12
   Evidence: PMID 10224163, 9870464, 11323741 Closed in the default model.

35. MAR01098, EC 1.1.1.-
   13,14-dihydro-15-oxo-lipoxin A4 + NADP+ ⇌ 15-oxo-lipoxin A4 + H+ + NADPH  (cytosol)
   Genes: HSD17B14 or HSD3B7 or DHRS2 or HTATIP2 or RDH10 or MDH1B or RDH12 or CBR4 or CTBP1 or RDH13 or BDH2 or HSD11B1L or SDR9C7 or SDR16C5 or HSD11B2 or SDR42E2 or SDR42E1 or WWOX or AKR1C1 or ADH5 or AKR1B10 or HSD17B11 or AKR1C4 or HSD17B8 or AKR1B15 or RDH14
   Evidence: PMID 10837478

36. MAR01097, EC 1.1.1.141
   15-oxo-lipoxin A4 + H+ + NADH ⇌ lipoxin A4 + NAD+  (cytosol)
   Genes: HPGD

37. MAR01099, EC 1.1.1.141
   13,14-dihydro-15-oxo-lipoxin A4 + H+ + NADPH ⇌ 13,14-dihydro-lipoxin A4 + NADP+  (cytosol)
   Genes: HPGD

38. MAR01101, EC 1.1.1.184
   leukotriene B4 + NAD+ → 12-keto-LTB4 + H+ + NADH  (mitochondria)
   Genes: DHRS4 or CBR1 or CBR3
   Evidence: PMID 9862787, 11368003, 9799565

39. MAR01120, EC 2.5.1.18
   12-keto-LTB4 + GSH ⇌ 12-oxo-c-LTB3  (mitochondria)
   Genes: MGST1 or GSTO2 or GSTP1 or MGST2 or GSTT2 or GSTZ1 or GSTT2B or GSTM1 or GSTM5 or GSTM3 or MGST3 or PTGES or GSTO1 or HPGDS or GSTM4 or GSTA4 or GSTA3 or GSTA5 or GSTK1 or GSTM2 or GSTA1 or GSTA2
   Evidence: PMID 8244977

40. MAR01124, EC 1.1.1.184
   10,11-dihydro-12R-hydroxy-LTC4 + NADP+ ⇌ 12-oxo-c-LTB3 + H+ + NADPH  (mitochondria)
   Genes: DHRS4 or CBR1 or CBR3
   Evidence: PMID 8244977

41. MAR01229, EC 1.3.1.-
   12-keto-LTB4 + H+ + NADH → 10,11-dihydro-12-oxo-LTB4 + NAD+  (mitochondria)
   Genes: PTGR1 or HSD17B12 or TECRL
   Evidence: PMID 9862787, 8244977

42. MAR01232, EC 1.1.1.184
   10,11-dihydro-12-oxo-LTB4 + H+ + NADPH → 10,11-dihydro-LTB4 + NADP+  (mitochondria)
   Genes: DHRS4 or CBR1 or CBR3
   Evidence: PMID 9862787, 8244977

43. MAR01264, EC 6.2.1.3
   10,11-dihydro-LTB4-CoA + AMP + PPi ⇌ 10,11-dihydro-LTB4 + ATP + CoA  (mitochondria)
   Genes: ACSL4 or ACSBG1 or ACSL3 or ACSBG2 or SLC27A2 or ACSL1 or ACSL6 or ACSL5 or MEIKIN
   Evidence: PMID 9784915

44. MAR01281, EC 1.1.1.184
   10,11-dihydro-12-epi-LTB4 + NADP+ ⇌ 10,11-dihydro-12-oxo-LTB4 + H+ + NADPH  (mitochondria)
   Genes: DHRS4 or CBR1 or CBR3

45. MAR01102, EC 1.1.1.184
   leukotriene B4 + NADP+ → 12-keto-LTB4 + H+ + NADPH  (mitochondria)
   Genes: DHRS4 or CBR1 or CBR3
   Evidence: PMID 7929234, 1326548

46. MAR01103, EC 1.1.1.184
   leukotriene B4 + NAD+ → 12-keto-LTB4 + H+ + NADH  (endoplasmic reticulum)
   Genes: DHRS4 or CBR1 or CBR3
   Evidence: PMID 9862787, 11368003, 9799565

47. MAR01108, EC 1.14.13.30
   12-keto-LTB4 + H+ + NADPH + O2 → 12-oxo-20-hydroxy-LTB4 + H2O + NADP+  (endoplasmic reticulum)
   Genes: CYP4F11 or CYP4F22 or CYP4F2 or CYP4F8 or CYP4F3
   Evidence: PMID 9799565, 9862787, 11368003

48. MAR01110, EC 1.14.13.30
   12-oxo-20-hydroxy-LTB4 + H+ + NADPH + O2 → 12-oxo-20-dihydroxy-LTB4 + H2O + NADP+  (endoplasmic reticulum)
   Genes: CYP4F11 or CYP4F22 or CYP4F2 or CYP4F8 or CYP4F3
   Evidence: PMID 9799565, 9862787, 11368003

49. MAR01112, EC 1.14.13.30
   12-oxo-20-dihydroxy-LTB4 + H+ + NADPH + O2 → 12-oxo-20-trihydroxy-LTB4 + H2O + NADP+  (endoplasmic reticulum)
   Genes: CYP4F11 or CYP4F22 or CYP4F2 or CYP4F8 or CYP4F3
   Evidence: PMID 9799565, 9862787, 11368003

50. MAR01115
   12-oxo-20-carboxy-LTB4 + H+ + H2O ⇌ 12-oxo-20-trihydroxy-LTB4  (endoplasmic reticulum)
   Evidence: PMID 9799565, 9862787, 11368003

51. MAR01121, EC 2.5.1.18
   12-keto-LTB4 + GSH ⇌ 12-oxo-c-LTB3  (endoplasmic reticulum)
   Genes: MGST1 or GSTO2 or GSTP1 or MGST2 or GSTT2 or GSTZ1 or GSTT2B or GSTM1 or GSTM5 or GSTM3 or MGST3 or PTGES or GSTO1 or HPGDS or GSTM4 or GSTA4 or GSTA3 or GSTA5 or GSTK1 or GSTM2 or GSTA1 or GSTA2
   Evidence: PMID 8244977

52. MAR01105, EC 1.1.1.184
   leukotriene B4 + NADP+ → 12-keto-LTB4 + H+ + NADPH  (peroxisome)
   Genes: DHRS4 or CBR1 or CBR3
   Evidence: PMID 7929234, 1326548

53. MAR01122, EC 2.5.1.18
   12-keto-LTB4 + GSH ⇌ 12-oxo-c-LTB3  (peroxisome)
   Genes: MGST1 or GSTO2 or GSTP1 or MGST2 or GSTT2 or GSTZ1 or GSTT2B or GSTM1 or GSTM5 or GSTM3 or MGST3 or PTGES or GSTO1 or HPGDS or GSTM4 or GSTA4 or GSTA3 or GSTA5 or GSTK1 or GSTM2 or GSTA1 or GSTA2
   Evidence: PMID 8244977

54. MAR01125, EC 1.1.1.184
   10,11-dihydro-12R-hydroxy-LTC4 + NADP+ ⇌ 12-oxo-c-LTB3 + H+ + NADPH  (peroxisome)
   Genes: DHRS4 or CBR1 or CBR3
   Evidence: PMID 8244977

55. MAR01230, EC 1.3.1.-
   12-keto-LTB4 + H+ + NADH → 10,11-dihydro-12-oxo-LTB4 + NAD+  (peroxisome)
   Genes: PTGR1 or HSD17B12 or TECRL
   Evidence: PMID 9862787, 8244977

56. MAR01233, EC 1.1.1.184
   10,11-dihydro-12-oxo-LTB4 + H+ + NADPH → 10,11-dihydro-LTB4 + NADP+  (peroxisome)
   Genes: DHRS4 or CBR1 or CBR3
   Evidence: PMID 9862787, 8244977

57. MAR01266, EC 6.2.1.3
   10,11-dihydro-LTB4-CoA + AMP + PPi ⇌ 10,11-dihydro-LTB4 + ATP + CoA  (peroxisome)
   Genes: ACSL4 or ACSBG1 or ACSL3 or ACSBG2 or SLC27A2 or ACSL1 or ACSL6 or ACSL5 or MEIKIN
   Evidence: PMID 9784915

58. MAR01282, EC 1.1.1.184
   10,11-dihydro-12-epi-LTB4 + NADP+ ⇌ 10,11-dihydro-12-oxo-LTB4 + H+ + NADPH  (peroxisome)
   Genes: DHRS4 or CBR1 or CBR3

59. MAR01106, EC 1.1.1.184
   leukotriene B4 + NAD+ → 12-keto-LTB4 + H+ + NADH  (peroxisome)
   Genes: DHRS4 or CBR1 or CBR3
   Evidence: PMID 9862787, 11368003, 9799565

60. MAR01116, EC 1.1.1.184
   12-oxo-10,11-dihydro-20-COOH-LTB4 + NADP+ ⇌ 12-oxo-20-carboxy-LTB4 + H+ + NADPH  (cytosol)
   Genes: DHRS4 or CBR1 or CBR3
   Evidence: PMID 8244977, 9862787

61. MAR01117, EC 1.1.1.184
   12-oxo-10,11-dihydro-20-COOH-LTB4 + NADP+ ⇌ 12-oxo-20-carboxy-LTB4 + H+ + NADPH  (endoplasmic reticulum)
   Genes: DHRS4 or CBR1 or CBR3
   Evidence: PMID 8244977, 9862787

62. MAR01127, EC 1.14.13.30
   H+ + leukotriene B4 + NADPH + O2 → 20-OH-LTB4 + H2O + NADP+  (mitochondria)
   Genes: CYP4F11 or CYP4F22 or CYP4F2 or CYP4F8 or CYP4F3

63. MAR01130, EC 1.1.1.1
   20-OH-LTB4 + NAD+ ⇌ 20-oxo-LTB4 + H+ + NADH  (mitochondria)
   Genes: ADHFE1 or ADH6 or ADH1A or ADH7 or ADH1B or ADH5 or ADH4 or ADH1C
   Evidence: PMID 9862787, 11368003, 9799565

64. MAR01133, EC 1.2.1.3
   20-COOH-LTB4 + 2 H+ + NADH ⇌ 20-oxo-LTB4 + H2O + NAD+  (mitochondria)
   Genes: ALDH3A2 or ALDH2 or ALDH1B1 or ALDH9A1 or ALDH7A1
   Evidence: PMID 9799565, 9862787, 11368003

65. MAR01128, EC 1.14.13.30
   H+ + leukotriene B4 + NADPH + O2 → 20-OH-LTB4 + H2O + NADP+  (endoplasmic reticulum)
   Genes: CYP4F11 or CYP4F22 or CYP4F2 or CYP4F8 or CYP4F3 Closed in the default model.

66. MAR01131, EC 1.1.1.1
   20-OH-LTB4 + NAD+ ⇌ 20-oxo-LTB4 + H+ + NADH  (endoplasmic reticulum)
   Genes: ADHFE1 or ADH6 or ADH1A or ADH7 or ADH1B or ADH5 or ADH4 or ADH1C
   Evidence: PMID 9862787, 11368003, 9799565

67. MAR01134, EC 1.2.1.3
   20-COOH-LTB4 + 2 H+ + NADH ⇌ 20-oxo-LTB4 + H2O + NAD+  (endoplasmic reticulum)
   Genes: ALDH3A2 or ALDH2 or ALDH1B1 or ALDH9A1 or ALDH7A1
   Evidence: PMID 9799565, 9862787, 11368003

68. MAR01138, EC 1.14.13.30
   20-OH-LTB4 + H+ + NADPH + O2 → 20-dihydroxy-LTB4 + H2O + NADP+  (endoplasmic reticulum)
   Genes: CYP4F11 or CYP4F22 or CYP4F2 or CYP4F8 or CYP4F3
   Evidence: PMID 9799565, 9862787, 11368003 Closed in the default model.

69. MAR01136
   20-dihydroxy-LTB4 → 20-oxo-LTB4 + H2O  (endoplasmic reticulum)
   Evidence: PMID 9799565, 9862787, 11368003 Closed in the default model.

70. MAR01140, EC 1.14.13.30
   20-dihydroxy-LTB4 + H+ + NADPH + O2 → 20-trihydroxy-LTB4 + H2O + NADP+  (endoplasmic reticulum)
   Genes: CYP4F11 or CYP4F22 or CYP4F2 or CYP4F8 or CYP4F3
   Evidence: PMID 9799565, 9862787, 11368003 Closed in the default model.

71. MAR01142
   20-COOH-LTB4 + H+ + H2O → 20-trihydroxy-LTB4  (endoplasmic reticulum)
   Evidence: PMID 9799565, 9862787, 11368003 Closed in the default model.

72. MAR01146, EC 1.1.1.184
   5-oxo-6-trans-LTB4 + H+ + NADPH ⇌ 6-trans-LTB4 + NADP+  (cytosol)
   Genes: DHRS4 or CBR1 or CBR3
   Evidence: PMID 9694844

73. MAR01147, EC 1.1.1.184
   5-oxo-6-trans-LTB4 + H+ + NADPH ⇌ 6-trans-LTB4 + NADP+  (mitochondria)
   Genes: DHRS4 or CBR1 or CBR3
   Evidence: PMID 9694844

74. MAR01148, EC 1.1.1.184
   5-oxo-6-trans-LTB4 + H+ + NADPH ⇌ 6-trans-LTB4 + NADP+  (peroxisome)
   Genes: DHRS4 or CBR1 or CBR3
   Evidence: PMID 9694844

75. MAR01149
   5-oxo-6-trans-LTB4 + H+ + NADPH ⇌ 6,7-dihydro-5-oxo-LTB4 + NADP+  (cytosol)
   Genes: CYP3A43 or CYP2D6 or CYP3A5 or CYP2C18 or CYP2E1 or CYP2J2 or CYP19A1 or CYP1B1 or CYP2C9 or CYP2C8 or CYP1A1 or CYP1A2 or CYP4B1 or CYP2U1 or CYP3A4 or CYP3A7 or CYP2S1 or CYP4F11 or CYP4Z1 or CYP4F12 or CYP4X1 or CYP4F8 or CYP2B6 or CYP2F1 or CYP2A13 or CYP2A7 or CYP2A6 or CYP3A7-CYP3A51P

76. MAR01153, EC 1.14.14.1
   6,7-dihydro-5-oxo-LTB4 + H+ + NADPH ⇌ 6,7-dihydro-LTB4 + NADP+  (cytosol)
   Genes: CYP3A43 or CYP2D6 or CYP3A5 or CYP2C18 or CYP2E1 or CYP2J2 or CYP19A1 or CYP1B1 or CYP2C9 or CYP2C8 or CYP1A1 or CYP1A2 or CYP4B1 or CYP2U1 or CYP3A4 or CYP3A7 or CYP2C19 or CYP2S1 or CYP4F11 or CYP4Z1 or CYP4F12 or CYP4X1 or CYP4F8 or CYP2B6 or CYP2F1 or CYP2A13 or CYP2A7 or CYP2A6 or CYP3A7-CYP3A51P
   Evidence: PMID 9694844

77. MAR01157, EC 6.2.1.3
   5-oxo-12(R)-hydroxy-eicosa-(8E,10E,14Z)-trienoyl-CoA + AMP + PPi ⇌ 6,7-dihydro-5-oxo-LTB4 + ATP + CoA  (cytosol)
   Genes: ACSL4 or ACSBG1 or ACSL3 or ACSBG2 or SLC27A2 or ACSL1 or ACSL6 or ACSL5 or MEIKIN
   Evidence: PMID 9784915

78. MAR01150
   5-oxo-6-trans-LTB4 + H+ + NADPH ⇌ 6,7-dihydro-5-oxo-LTB4 + NADP+  (mitochondria)
   Genes: CYP3A43 or CYP2D6 or CYP3A5 or CYP2C18 or CYP2E1 or CYP2J2 or CYP19A1 or CYP1B1 or CYP2C9 or CYP2C8 or CYP1A1 or CYP1A2 or CYP4B1 or CYP2U1 or CYP3A4 or CYP3A7 or CYP2S1 or CYP4F11 or CYP4Z1 or CYP4F12 or CYP4X1 or CYP4F8 or CYP2B6 or CYP2F1 or CYP2A13 or CYP2A7 or CYP2A6 or CYP3A7-CYP3A51P

79. MAR01154, EC 1.14.14.1
   6,7-dihydro-5-oxo-LTB4 + H+ + NADPH ⇌ 6,7-dihydro-LTB4 + NADP+  (mitochondria)
   Genes: CYP3A43 or CYP2D6 or CYP3A5 or CYP2C18 or CYP2E1 or CYP2J2 or CYP19A1 or CYP1B1 or CYP2C9 or CYP2C8 or CYP1A1 or CYP1A2 or CYP4B1 or CYP2U1 or CYP3A4 or CYP3A7 or CYP2C19 or CYP2S1 or CYP4F11 or CYP4Z1 or CYP4F12 or CYP4X1 or CYP4F8 or CYP2B6 or CYP2F1 or CYP2A13 or CYP2A7 or CYP2A6 or CYP3A7-CYP3A51P
   Evidence: PMID 9694844

80. MAR01151
   5-oxo-6-trans-LTB4 + H+ + NADPH ⇌ 6,7-dihydro-5-oxo-LTB4 + NADP+  (endoplasmic reticulum)
   Genes: CYP3A43 or CYP2D6 or CYP3A5 or CYP2C18 or CYP2E1 or CYP2J2 or CYP19A1 or CYP1B1 or CYP2C9 or CYP2C8 or CYP1A1 or CYP1A2 or CYP4B1 or CYP2U1 or CYP3A4 or CYP3A7 or CYP2S1 or CYP4F11 or CYP4Z1 or CYP4F12 or CYP4X1 or CYP4F8 or CYP2B6 or CYP2F1 or CYP2A13 or CYP2A7 or CYP2A6 or CYP3A7-CYP3A51P

81. MAR01155, EC 1.14.14.1
   6,7-dihydro-5-oxo-LTB4 + H+ + NADPH ⇌ 6,7-dihydro-LTB4 + NADP+  (endoplasmic reticulum)
   Genes: CYP3A43 or CYP2D6 or CYP3A5 or CYP2C18 or CYP2E1 or CYP2J2 or CYP19A1 or CYP1B1 or CYP2C9 or CYP2C8 or CYP1A1 or CYP1A2 or CYP4B1 or CYP2U1 or CYP3A4 or CYP3A7 or CYP2C19 or CYP2S1 or CYP4F11 or CYP4Z1 or CYP4F12 or CYP4X1 or CYP4F8 or CYP2B6 or CYP2F1 or CYP2A13 or CYP2A7 or CYP2A6 or CYP3A7-CYP3A51P
   Evidence: PMID 9694844

82. MAR01152
   5-oxo-6-trans-LTB4 + H+ + NADPH ⇌ 6,7-dihydro-5-oxo-LTB4 + NADP+  (peroxisome)
   Genes: CYP3A43 or CYP2D6 or CYP3A5 or CYP2C18 or CYP2E1 or CYP2J2 or CYP19A1 or CYP1B1 or CYP2C9 or CYP2C8 or CYP1A1 or CYP1A2 or CYP4B1 or CYP2U1 or CYP3A4 or CYP3A7 or CYP2S1 or CYP4F11 or CYP4Z1 or CYP4F12 or CYP4X1 or CYP4F8 or CYP2B6 or CYP2F1 or CYP2A13 or CYP2A7 or CYP2A6 or CYP3A7-CYP3A51P

83. MAR01156, EC 1.14.14.1
   6,7-dihydro-5-oxo-LTB4 + H+ + NADPH ⇌ 6,7-dihydro-LTB4 + NADP+  (peroxisome)
   Genes: CYP3A43 or CYP2D6 or CYP3A5 or CYP2C18 or CYP2E1 or CYP2J2 or CYP19A1 or CYP1B1 or CYP2C9 or CYP2C8 or CYP1A1 or CYP1A2 or CYP4B1 or CYP2U1 or CYP3A4 or CYP3A7 or CYP2C19 or CYP2S1 or CYP4F11 or CYP4Z1 or CYP4F12 or CYP4X1 or CYP4F8 or CYP2B6 or CYP2F1 or CYP2A13 or CYP2A7 or CYP2A6 or CYP3A7-CYP3A51P
   Evidence: PMID 9694844

84. MAR01158, EC 6.2.1.3
   5-oxo-12(R)-hydroxy-eicosa-(8E,10E,14Z)-trienoyl-CoA + AMP + PPi → 6,7-dihydro-5-oxo-LTB4 + ATP + CoA  (mitochondria)
   Genes: ACSL4 or ACSBG1 or ACSL3 or ACSBG2 or SLC27A2 or ACSL1 or ACSL6 or ACSL5 or MEIKIN
   Evidence: PMID 9784915 Closed in the default model.